One subsystem of workspaceWorkingMsiModel25Aug (franciscozorrilla/Chalmers-iGEM2018), a genome-scale metabolic model of an organism or community that the file does not name: 33 reactions.

- folate + H+ + NADPH => dihydrofolate + NADP+ in the system. HMR_4655 (EC 1.5.1.3), no gene assigned.
- dihydrofolate + H+ + NADPH => NADP+ + THF in the system. HMR_4333 (EC 1.5.1.3), no gene assigned.
- glycine + NAD+ + THF => 5,10-methylene-THF + CO2 + H+ + NADH + NH3 in the system. HMR_3923 (EC 1.8.1.4, 2.1.2.10), no gene assigned.
- 5,10-methylene-THF + NAD+ => 5,10-methenyl-THF + NADH in the system. HMR_4440 (EC 1.5.1.15), no gene assigned.
- 5,10-methenyl-THF + NADPH => 5,10-methylene-THF + NADP+ in the system. HMR_4442 (EC 1.5.1.5), no gene assigned.
- 5,10-methylene-THF + H+ + NADPH => 5-methyl-THF + NADP+ in the system. HMR_4446 (EC 1.5.1.20), no gene assigned.
- 10-formyl-THF + H+ <=> 5,10-methenyl-THF + H2O in the system. HMR_4503 (EC 3.5.4.9), no gene assigned.
- 5,10-methenyl-THF + H2O => 5-formyl-THF + H+ in the system. HMR_4665 (EC 2.1.2.10), no gene assigned.
- 5-formyl-THF + ATP + H+ => 5,10-methenyl-THF + ADP + Pi in the system. HMR_4666 (EC 6.3.3.2), no gene assigned.
- ATP + formate + THF => 10-formyl-THF + ADP + Pi in the system. HMR_4338 (EC 3.5.4.9, 6.3.4.3), no gene assigned.
- 10-formyl-THF + H2O + NADP+ => CO2 + H+ + NADPH + THF in the system. HMR_4336 (EC 1.5.1.6), no gene assigned.
- 4 ATP + 4 glutamate + THF => 4 ADP + pentaglutamyl-folate(THF) + 4 Pi in the system. HMR_8108 (EC 6.3.2.17), no gene assigned.
- ATP + glutamate + pentaglutamyl-folate(THF) => ADP + hexaglutamyl-folate(THF) + Pi in the system. HMR_8109 (EC 6.3.2.17), no gene assigned.
- ATP + glutamate + hexaglutamyl-folate(THF) => ADP + heptaglutamyl-folate(THF) + Pi in the system. HMR_8110 (EC 6.3.2.17), no gene assigned.
- H2O + heptaglutamyl-folate(THF) => glutamate + hexaglutamyl-folate(THF) in the system. HMR_8141 (EC 3.4.19.9), no gene assigned.
- 10-formyl-THF + 4 ATP + 4 glutamate => 10-formyl-THF-glu(5) + 4 ADP + 4 Pi in the system. HMR_7908 (EC 6.3.2.17), no gene assigned.
- 10-formyl-THF-glu(5) + ATP + glutamate => 10-formyl-THF-glu(6) + ADP + Pi in the system. HMR_7910 (EC 6.3.2.17), no gene assigned.
- 10-formyl-THF-glu(6) + ATP + glutamate => 10-formyl-THF-glu(7) + ADP + Pi in the system. HMR_7912 (EC 6.3.2.17), no gene assigned.
- 10-formyl-THF-glu(7) + H2O => 10-formyl-THF-glu(6) + glutamate in the system. HMR_7922 (EC 3.4.19.9), no gene assigned.
- 10-formyl-THF-glu(6) + H2O => 10-formyl-THF-glu(5) + glutamate in the system. HMR_7919 (EC 3.4.19.9), no gene assigned.
- 10-formyl-THF-glu(5) + 4 H2O => 10-formyl-THF + 4 glutamate in the system. HMR_7916 (EC 3.4.19.9), no gene assigned.
- 4 ATP + dihydrofolate + 4 glutamate => 4 ADP + pentaglutamyl-folate(DHF) + 4 Pi in the system. HMR_8105 (EC 6.3.2.17), no gene assigned.
- ATP + glutamate + pentaglutamyl-folate(DHF) => ADP + hexaglutamyl-folate(DHF) + Pi in the system. HMR_8106 (EC 6.3.2.17), no gene assigned.
- ATP + glutamate + hexaglutamyl-folate(DHF) => ADP + heptaglutamyl-folate(DHF) + Pi in the system. HMR_8107 (EC 6.3.2.17), no gene assigned.
- H2O + heptaglutamyl-folate(DHF) => glutamate + hexaglutamyl-folate(DHF) in the system. HMR_8139 (EC 3.4.19.9), no gene assigned.
- H2O + hexaglutamyl-folate(DHF) => glutamate + pentaglutamyl-folate(DHF) in the system. HMR_8135 (EC 3.4.19.9), no gene assigned.
- 4 H2O + pentaglutamyl-folate(DHF) => dihydrofolate + 4 glutamate in the system. HMR_8129 (EC 3.4.19.9), no gene assigned.
- H2O + hexaglutamyl-folate(THF) => glutamate + pentaglutamyl-folate(THF) in the system. HMR_8137 (EC 3.4.19.9), no gene assigned.
- 4 H2O + pentaglutamyl-folate(THF) => 4 glutamate + THF in the system. HMR_8132 (EC 3.4.19.9), no gene assigned.
- GTP + H2O => cPMP + PPi in the system. HMR_7145 (EC 4.1.99.18), no gene assigned.
- cPMP + 2 PAPS => molybdopterin + 2 PAP in the system. HMR_7146 (EC 2.8.1.12), no gene assigned.
- ATP + molybdopterin => adenylated molybdopterin + PPi in the system. HMR_7147 (EC 2.7.7.75), no gene assigned.
- formate + NAD+ => CO2 + H+ + NADH in the system. HMR_8758 (EC 1.5.1.6), no gene assigned.

Subsystem: Folate metabolism